Reactions with no subsystem in Thermosynechococcus vestitus BP-1 (part 2 of 2)
Subsystem of KBase model GCF_000011345.1, a genome-scale metabolic model of Thermosynechococcus vestitus BP-1. It holds 196 reactions and 151 genes.

reaction | equation | compartment | EC | gene rule | PMID
rxn05368_c0: 8-methyl-3-oxo-decanoyl-ACP:NADP+ oxidoreductase | NADPH + H+ + 8-methyl-3-oxo-decanoyl-ACP <=> NADP + 8-methyl-3-hydroxy-decanoyl-ACP | cytosol | 1.1.1.0 | tlr1502 | -
rxn05369_c0: 8-methyl-3-hydroxy-decanoyl-ACP hydro-lyase | 8-methyl-3-hydroxy-decanoyl-ACP => H2O + 8-methyl-trans-dec-2-enoyl-ACP | cytosol | 4.2.1.0 | - | -
rxn05435_c0: 8-methyl-trans-dec-2-enoyl-ACP:NAD+ oxidoreductase (A-specific) | NADH + H+ + 8-methyl-trans-dec-2-enoyl-ACP => NAD + 8-methyl-decanoyl-ACP | cytosol | 1.3.1.0 | tll1693 | -
rxn05371_c0: 8-methyl-decanoyl-ACP:malonyl-[acyl-carrier-protein] C-acyltransferase (decarboxylating) | Malonyl-acyl-carrierprotein- + 8-methyl-decanoyl-ACP => CO2 + ACP + 10-methyl-3-oxo-dodecanoyl-ACP | cytosol | 2.3.1.0 | tlr0845 and tlr0622 and tll1871 | -
rxn05372_c0: 10-methyl-3-oxo-dodecanoyl-ACP:NADP+ oxidoreductase | NADPH + H+ + 10-methyl-3-oxo-dodecanoyl-ACP <=> NADP + 10-methyl-3-hydroxy-dodecanoyl-ACP | cytosol | 1.1.1.0 | tlr1502 | -
rxn05373_c0: 10-methyl-3-hydroxy-dodecanoyl-ACP hydro-lyase | 10-methyl-3-hydroxy-dodecanoyl-ACP => H2O + 10-methyl-trans-dodec-2-enoyl-ACP | cytosol | 4.2.1.0 | - | -
rxn05436_c0: 10-methyl-trans-dodec-2-enoyl-ACP:NAD+ oxidoreductase (A-specific) | NADH + H+ + 10-methyl-trans-dodec-2-enoyl-ACP => NAD + 10-methyl-dodecanoyl-ACP | cytosol | 1.3.1.0 | tll1693 | -
rxn05375_c0: 10-methyl-dodecanoyl-ACP:malonyl-[acyl-carrier-protein] C-acyltransferase (decarboxylating) | Malonyl-acyl-carrierprotein- + 10-methyl-dodecanoyl-ACP => CO2 + ACP + 12-methyl-3-oxo-tetra-decanoyl-ACP | cytosol | 2.3.1.0 | tlr0845 and tlr0622 and tll1871 | -
rxn05376_c0: 12-methyl-3-oxo-tetra-decanoyl-ACP:NADP+ oxidoreductase | NADPH + H+ + 12-methyl-3-oxo-tetra-decanoyl-ACP <=> NADP + 12-methyl-3-hydroxy-tetra-decanoyl-ACP | cytosol | 1.1.1.0 | tlr1502 | -
rxn05377_c0: 12-methyl-3-hydroxy-tetra-decanoyl-ACP hydro-lyase | 12-methyl-3-hydroxy-tetra-decanoyl-ACP => H2O + 12-methyl-trans-tetra-dec-2-enoyl-ACP | cytosol | 4.2.1.0 | - | -
rxn05437_c0: 12-methyl-trans-tetra-dec-2-enoyl-ACP:NAD+ oxidoreductase (A-specific) | NADH + H+ + 12-methyl-trans-tetra-dec-2-enoyl-ACP => NAD + 12-methyl-tetra-decanoyl-ACP | cytosol | 1.3.1.0 | tll1693 | -
rxn05379_c0: 12-methyl-tetra-decanoyl-ACP:malonyl-[acyl-carrier-protein] C-acyltransferase (decarboxylating) | Malonyl-acyl-carrierprotein- + 12-methyl-tetra-decanoyl-ACP => CO2 + ACP + 14-methyl-3-oxo-hexa-decanoyl-ACP | cytosol | 2.3.1.0 | tlr0845 and tlr0622 and tll1871 | -
rxn05380_c0: 14-methyl-3-oxo-hexa-decanoyl-ACP:NADP+ oxidoreductase | NADPH + H+ + 14-methyl-3-oxo-hexa-decanoyl-ACP <=> NADP + 14-methyl-3-hydroxy-hexa-decanoyl-ACP | cytosol | 1.1.1.0 | tlr1502 | -
rxn05381_c0: 14-methyl-3-hydroxy-hexa-decanoyl-ACP hydro-lyase | 14-methyl-3-hydroxy-hexa-decanoyl-ACP => H2O + 14-methyl-trans-hexa-dec-2-enoyl-ACP | cytosol | 4.2.1.0 | - | -
rxn05438_c0: 14-methyl-trans-hexa-dec-2-enoyl-ACP:NAD+ oxidoreductase (A-specific) | NADH + H+ + 14-methyl-trans-hexa-dec-2-enoyl-ACP => NAD + 14-methyl-hexa-decanoyl-ACP | cytosol | 1.3.1.0 | tll1693 | -
rxn10311_c0: anteisoheptadecanoyl-lipoteichoic acid synthesis (n=24), linked, N-acetylglucosamine substituted | 24 UDP-N-acetylglucosamine + Anteisoheptadecanoyllipoteichoic acid (n=24), linked, unsubstituted <=> 24 UDP + Anteisoheptadecanoyllipoteichoic acid (n=24), linked, N-acetyl-D-glucosamine | cytosol | 2.7.8.- | tlr2128 | -
rxn00973_c0: citrate hydroxymutase | Citrate <=> Isocitrate | cytosol | 4.2.1.3 | tlr0693 | -
rxn13783_c0: DNA replication | => DNA replication | cytosol | - | tlr1573 and tll2069 and tll1881 and tll1617 and tlr0289 and tll2056 and tll0857 and tll0647 and tlr1132 and tlr1490 and tll0415 and tll2349 and tll0518 and tlr0603 and tlr2459 and tlr1369 and tlr1317 and tlr1925 | -
rxn12008_c0: rxn12008 | Isopentenyldiphosphate + all-trans-Heptaprenyl diphosphate => PPi + H+ + Farnesylfarnesylgeraniol | cytosol | 2.5.1.- | tlr1757 | -
rxn05028_c0: (E)-octaprenyl-diphosphate:isopentenyl-diphosphate octaprenyltranstransferase | Isopentenyldiphosphate + Farnesylfarnesylgeraniol => PPi + H+ + Solanesyl diphosphate | cytosol | 2.5.1.-, 2.5.1.84, 2.5.1.85 | tlr1757 | -
rxn12637_c0: aminopeptidase | H2O + gly-asp-L <=> Glycine + L-Aspartate | cytosol | 3.4.13.18 | tll0424 or tlr1745 or tlr0704 or tlr0704 | -
rxn12846_c0: Gly-Phe aminopeptidase | H2O + Gly-Phe <=> Glycine + L-Phenylalanine | cytosol | 3.4.11.2 | tll0424 or tlr1745 or tlr0704 or tlr0704 | -
rxn12641_c0: aminopeptidase | H2O + L-alanylglycine <=> Glycine + L-Alanine | cytosol | 3.4.13.18 | tll0424 or tlr1745 or tlr0704 or tlr0704 | -
rxn12847_c0: Gly-Try aminopeptidase | H2O + Gly-Tyr <=> Glycine + L-Tyrosine | cytosol | 3.4.11.2 | tll0424 or tlr1745 or tlr0704 or tlr0704 | -
rxn12646_c0: aminopeptidase | H2O + Gly-Gln <=> Glycine + L-Glutamine | cytosol | 3.4.13.18 | tll0424 or tlr1745 or tlr0704 or tlr0704 | -
rxn12844_c0: Gly-Cys aminopeptidase | H2O + Gly-Cys <=> Glycine + L-Cysteine | cytosol | 3.4.11.2 | tll0424 or tlr1745 or tlr0704 or tlr0704 | -
rxn12634_c0: methionyl aminopeptidase | H2O + gly-glu-L <=> L-Glutamate + Glycine | cytosol | - | tll0424 or tlr1745 or tlr0704 or tlr0704 | -
rxn01210_c0: 10-Formyltetrahydrofolate:L-glutamate ligase (ADP-forming) | ATP + L-Glutamate + 10-Formyltetrahydrofolate => ADP + Phosphate + H+ + 10-Formyl-THF-L-glutamate | cytosol | 6.3.2.12, 6.3.2.17 | tlr0190 | -
rxn12640_c0: methionyl aminopeptidase | H2O + ala-L-glu-L <=> L-Glutamate + L-Alanine | cytosol | - | tll0424 or tlr1745 or tlr0704 or tlr0704 | -
rxn02339_c0: 4-Hydroxy-L-glutamate:2-oxoglutarate aminotransferase | 2-Oxoglutarate + 4-Hydroxy-L-glutamate <=> L-Glutamate + 4-Hydroxy-2-oxoglutarate | cytosol | 2.6.1.23 | tll2357 | -
rxn12644_c0: methionyl aminopeptidase | H2O + ala-L-Thr-L <=> L-Alanine + L-Threonine | cytosol | - | tll0424 or tlr1745 or tlr0704 or tlr0704 | -
rxn12639_c0: aminopeptidase | H2O + Ala-Gln <=> L-Alanine + L-Glutamine | cytosol | 3.4.13.18 | tll0424 or tlr1745 or tlr0704 or tlr0704 | -
rxn12633_c0: aminopeptidase | H2O + ala-L-asp-L <=> L-Alanine + L-Aspartate | cytosol | 3.4.13.18 | tll0424 or tlr1745 or tlr0704 or tlr0704 | -
rxn12642_c0: aminopeptidase | H2O + Ala-His <=> L-Alanine + L-Histidine | cytosol | 3.4.13.18 | tll0424 or tlr1745 or tlr0704 or tlr0704 | -
rxn12636_c0: methionyl aminopeptidase | H2O + H+ + met-L-ala-L <=> L-Alanine + L-Methionine | cytosol | - | tll0424 or tlr1745 or tlr0704 or tlr0704 | -
rxn12635_c0: aminopeptidase | H2O + Gly-Met <=> Glycine + L-Methionine | cytosol | 3.4.13.18 | tll0424 or tlr1745 or tlr0704 or tlr0704 | -
rxn12845_c0: Gly-Leu aminopeptidase | H2O + Gly-Leu <=> Glycine + L-Leucine | cytosol | 3.4.11.2 | tll0424 or tlr1745 or tlr0704 or tlr0704 | -
rxn12645_c0: methionyl aminopeptidase | H2O + gly-asn-L <=> Glycine + L-Asparagine | cytosol | - | tll0424 or tlr1745 or tlr0704 or tlr0704 | -
rxn11944_c0: Methyltransferase | S-Adenosyl-homocysteine + H+ + 5-Methyltetrahydropteroyltri-L-glutamate <=> S-Adenosyl-L-methionine + Tetrahydropteroyltri-L-glutamate | cytosol | 2.1.1.- | tlr1090 | -
rxn13085_c0: Spermidine synthase | S-Adenosyl-L-methionine + Putrescine => CO2 + 5-Methylthioadenosine + Spermidine | cytosol | - | - | -
rxn00125_c0: S-Adenosyl-L-methionine hydrolase | H+ + 5-Methylthioadenosine + L-Homoserine => H2O + S-Adenosyl-L-methionine | cytosol | 3.3.1.2 | - | -
rxn10060_c0: NAD kinase (dTTP) | NAD + TTP <=> NADP + H+ + dTDP | cytosol | 2.7.1.23 | tll0858 and tlr0484 | -
rxn10307_c0: palmitoyl-lipoteichoic acid synthesis (n=24), linked, N-acetylglucosamine substituted | 24 UDP-N-acetylglucosamine + Palmitoyllipoteichoic acid (n=24), linked, unsubstituted <=> 24 UDP + Palmitoyllipoteichoic acid (n=24), linked, N-acetyl-D-glucosamine | cytosol | 2.7.8.- | tlr2128 | -
rxn12638_c0: methionyl aminopeptidase | H2O + gly-pro-L => Glycine + L-Proline | cytosol | - | tll0424 or tlr1745 or tlr0704 or tlr0704 | -
rxn05248_c0: FACOAL150(anteiso) | ATP + CoA + fa4 => PPi + AMP + fa4coa | cytosol | 6.2.1.3 | tll1301 | -
rxn10314_c0: anteisopentadecanoyl-lipoteichoic acid synthesis (n=24), linked, N-acetylglucosamine substituted | 24 UDP-N-acetylglucosamine + Anteisopentadecanoyllipoteichoic acid (n=24), linked, unsubstituted <=> 24 UDP + Anteisopentadecanoyllipoteichoic acid (n=24), linked, N-acetyl-D-glucosamine | cytosol | 2.7.8.- | tlr2128 | -
rxn05229_c0: NCAIR synthetase and NCAIR mutase | ATP + H2CO3 + AIR => ADP + Phosphate + H+ + 5'-Phosphoribosyl-4-carboxy-5-aminoimidazole | cytosol | - | tlr1258 and tll0586 | -
rxn05450_c0: 14-methyl-trans-pentadec-2-enoyl-ACP:NAD+ oxidoreductase (A-specific) | NADH + H+ + 14-methyl-trans-pentadec-2-enoyl-ACP => NAD + 14-methyl-pentadecanoyl-ACP | cytosol | 1.3.1.0 | tll1693 | -
rxn09997_c0: 4-amino-5-hydroxymethyl-2-methylpyrimidine synthetase | H2O + AIR <=> 0.5 O2 + Phosphate + H+ + Glycolaldehyde + Toxopyrimidine | cytosol | - | tlr0334 | -
rxn06673_c0: Acetyl-CoA:carbon-dioxide ligase (ADP-forming) | Acetyl-CoA + Carboxybiotin-carboxyl-carrier protein => Malonyl-CoA + Holo-[carboxylase] | cytosol | 6.4.1.2 | tll1311 and tlr1643 | -
rxn05448_c0: 10-methyl-trans-undec-2-enoyl-ACP:NAD+ oxidoreductase (A-specific) | NADH + H+ + 10-methyl-trans-undec-2-enoyl-ACP => NAD + 10-methyl-undecanoyl-ACP | cytosol | 1.3.1.0 | tll1693 | -
rxn05425_c0: 10-methyl-undecanoyl-ACP:malonyl-[acyl-carrier-protein] C-acyltransferase (decarboxylating) | Malonyl-acyl-carrierprotein- + 10-methyl-undecanoyl-ACP => CO2 + ACP + 12-methyl-3-oxo-tridecanoyl-ACP | cytosol | 2.3.1.0 | tlr0845 and tlr0622 and tll1871 | -
rxn05426_c0: 12-methyl-3-oxo-tridecanoyl-ACP:NADP+ oxidoreductase | NADPH + H+ + 12-methyl-3-oxo-tridecanoyl-ACP <=> NADP + 12-methyl-3-hydroxy-tridecanoyl-ACP | cytosol | 1.1.1.0 | tlr1502 | -
rxn05446_c0: 6-methyl-trans-hept-2-enoyl-ACP:NAD+ oxidoreductase (A-specific) | NADH + H+ + 6-methyl-trans-hept-2-enoyl-ACP => NAD + 6-methyl-heptanoyl-ACP | cytosol | 1.3.1.0 | tll1693 | -
rxn05417_c0: 6-methyl-heptanoyl-ACP:malonyl-[acyl-carrier-protein] C-acyltransferase (decarboxylating) | Malonyl-acyl-carrierprotein- + 6-methyl-heptanoyl-ACP => CO2 + ACP + 8-methyl-3-oxo-nonanoyl-ACP | cytosol | 2.3.1.0 | tlr0845 and tlr0622 and tll1871 | -
rxn05418_c0: 8-methyl-3-oxo-nonanoyl-ACP:NADP+ oxidoreductase | NADPH + H+ + 8-methyl-3-oxo-nonanoyl-ACP <=> NADP + 8-methyl-3-hydroxy-nonanoyl-ACP | cytosol | 1.1.1.0 | tlr1502 | -
rxn09562_c0: guanylate kinase (GMP:dATP) | H+ + dATP + GMP <=> GDP + dADP | cytosol | - | tll0054 | -
rxn13784_c0: RNA transcription | => RNA transcription | cytosol | - | tlr1611 and tll0617 and tll0642 and tll1937 and tlr0105 | -
rxn00058_c0: Ferrocytochrome-c:oxygen oxidoreductase | O2 + 4 H+ + 4 Cytochrome c2+ <=> 2 H2O + 4 Cytochrome c3+ | cytosol | 1.7.2.1, 1.9.3.1 | tll2011 or tll2010 or tll2009 | -
rxn05735_c0: aldehyde dehydrogenase (aminoacetaldehyde, NAD) | H2O + NAD + Aminoacetaldehyde => NADH + Glycine + 2 H+ | cytosol | - | tll1903 | -
rxn12643_c0: aminopeptidase | H2O + Ala-Leu => L-Alanine + L-Leucine | cytosol | 3.4.13.18 | tll0424 or tlr1745 or tlr0704 or tlr0704 | -
rxn05251_c0: FACOAL170(anteiso) | ATP + CoA + fa12 => PPi + AMP + fa12coa | cytosol | 6.2.1.3 | tll1301 | -
rxn12224_c0: 2-octaprenyl-6-methoxyphenol hydroxylase | O2 + 2-Octaprenyl-6-methoxyphenol => H2O + 2-Octaprenyl-6-methoxy-1,4-benzoquinone | cytosol | - | tlr2289 | -
rxn13782_c0: Protein biosynthesis | => Protein biosynthesis | cytosol | - | tlr0094 and tsr0102 and tlr0081 and tlr2473 and tsl0602 and tll2098 and tll0167 and tll2202 and tsl2159 and tlr2394 and tlr0147 and tll0506 and tll1034 and tlr2413 and tlr2330 and tll0212 and tsr2060 and tlr0097 and tlr0095 and tlr0297 and tll1826 and tlr1996 and tlr0087 and tll0826 and tll2192 and tsl0166 and tlr0108 and tlr1827 and tlr0104 and tsr0085 and tlr0296 and tlr0103 and tsr2061 and tsl0040 and tll2103 and tlr0086 and tlr1874 and tlr0088 and tlr1748 and tlr0109 and tsr0089 and tll2158 and tlr0098 and tlr0690 and tlr1279 and tll0662 and tsr1915 and tsl1524 and tlr0093 and tlr0050 and tlr1751 and tll1003 and tlr0092 and tll1688 and tlr1616 and tlr0091 and tll1898 and tlr2462 and tll1144 and tlr0096 and tsl0038 and tlr1303 and tsr0090 and tsr1207 and tlr0106 and tlr0084 and tlr0750 and tsr0110 and tlr1747 and tlr0298 and tsl1188 and tlr0083 and tlr1503 and tlr1552 and tlr0082 | -
rxn00547_c0: ATP:D-fructose 6-phosphotransferase | ATP + D-Fructose <=> ADP + H+ + D-fructose-6-phosphate | cytosol | 2.7.1.1, 2.7.1.4 | tll1428 | -
rxn00559_c0: D-mannose-6-phosphate aldose-ketose-isomerase | D-mannose-6-phosphate <=> D-fructose-6-phosphate | cytosol | 5.3.1.8 | tlr0018 | -
rxn00558_c0: D-glucose-6-phosphate aldose-ketose-isomerase | D-glucose-6-phosphate <=> D-fructose-6-phosphate | cytosol | 5.3.1.9 | tll0717 | -
rxn02187_c0: 2-Acetolactate methylmutase | ALCTT <=> 2-Oxo-3-hydroxyisovalerate | cytosol | 5.4.99.3 | tll2254 | -
rxn05460_c0: 3-Oxooctodecanoyl-ACP:malonyl-[acyl-carrier-protein] C-acyltransferase (decarboxylating) | hexadecanoyl-acp + Malonyl-acyl-carrierprotein- => CO2 + ACP + 3-Oxooctodecanoyl-ACP | cytosol | 2.3.1.0 | tlr0845 and tlr0622 and tll1871 | -
rxn05461_c0: 3-Hydroxyoctodecanoyl-ACP:NADP+ oxidoreductase | NADPH + H+ + 3-Oxooctodecanoyl-ACP <=> NADP + 3-Hydroxyoctodecanoyl-ACP | cytosol | 1.1.1.0 | tlr1502 | -
rxn10313_c0: isopentadecanoyl-lipoteichoic acid synthesis (n=24), linked, N-acetylglucosamine substituted | 24 UDP-N-acetylglucosamine + Isopentadecanoyllipoteichoic acid (n=24), linked, unsubstituted <=> 24 UDP + Isopentadecanoyllipoteichoic acid (n=24), linked, N-acetyl-D-glucosamine | cytosol | 2.7.8.- | tlr2128 | -
rxn04132_c0: rxn04132 | H2O + 5-Hydroxyisourate => CO2 + H+ + (R)-Allantoin | cytosol | - | - | -
rxn05902_c0: sulphite reductase | 3 H2O + H2S + 3 Oxidizedferredoxin <=> 6 H+ + Sulfite + 3 Reducedferredoxin | cytosol | 1.8.7.1 | tlr0339 | -
rxn10310_c0: isoheptadecanoyl-lipoteichoic acid synthesis (n=24), linked, N-acetylglucosamine substituted | 24 UDP-N-acetylglucosamine + Isoheptadecanoyllipoteichoic acid (n=24), linked, unsubstituted <=> 24 UDP + Isoheptadecanoyllipoteichoic acid (n=24), linked, N-acetyl-D-glucosamine | cytosol | 2.7.8.- | tlr2128 | -
rxn05247_c0: FACOAL140(ISO) | ATP + CoA + fa1 => PPi + AMP + fa1coa | cytosol | 6.2.1.3 | tll1301 | -
rxn05445_c0: 4-methyl-trans-pent-2-enoyl-ACP:NAD+ oxidoreductase (A-specific) | NADH + H+ + 4-methyl-trans-pent-2-enoyl-ACP => NAD + 4-methyl-pentanoyl-ACP | cytosol | 1.3.1.0 | tll1693 | -
rxn05413_c0: 4-methyl-pentanoyl-ACP:malonyl-[acyl-carrier-protein] C-acyltransferase (decarboxylating) | Malonyl-acyl-carrierprotein- + 4-methyl-pentanoyl-ACP => CO2 + ACP + 6-methyl-3-oxo-heptanoyl-ACP | cytosol | 2.3.1.0 | tlr0845 and tlr0622 and tll1871 | -
rxn05414_c0: 6-methyl-3-oxo-heptanoyl-ACP:NADP+ oxidoreductase | NADPH + H+ + 6-methyl-3-oxo-heptanoyl-ACP <=> NADP + 6-methyl-3-hydroxy-heptanoyl-ACP | cytosol | 1.1.1.0 | tlr1502 | -
rxn05449_c0: 12-methyl-trans-tridec-2-enoyl-ACP:NAD+ oxidoreductase (A-specific) | NADH + H+ + 12-methyl-trans-tridec-2-enoyl-ACP => NAD + 12-methyl-tridecanoyl-ACP | cytosol | 1.3.1.0 | tll1693 | -
rxn05429_c0: 12-methyl-tridecanoyl-ACP:malonyl-[acyl-carrier-protein] C-acyltransferase (decarboxylating) | Malonyl-acyl-carrierprotein- + 12-methyl-tridecanoyl-ACP => CO2 + ACP + 14-methyl-3-oxo-pentadecanoyl-ACP | cytosol | 2.3.1.0 | tlr0845 and tlr0622 and tll1871 | -
rxn05430_c0: 14-methyl-3-oxo-pentadecanoyl-ACP:NADP+ oxidoreductase | NADPH + H+ + 14-methyl-3-oxo-pentadecanoyl-ACP <=> NADP + 14-methyl-3-hydroxy-pentadecanoyl-ACP | cytosol | 1.1.1.0 | tlr1502 | -
rxn10202_c0: glycerol-3-phosphate: acyl-coa acyltransferase (16:0) | H+ + Glycerol-3-phosphate + Palmitoyl-CoA => CoA + 1-hexadecanoyl-sn-glycerol 3-phosphate | cytosol | 2.3.1.15 | tll1107 and tlr0844 | -
rxn10211_c0: palmitoyl-1-acylglycerol-3-phosphate O-acyltransferase | Palmitoyl-CoA + 1-hexadecanoyl-sn-glycerol 3-phosphate => CoA + 1,2-dihexadecanoyl-sn-glycerol 3-phosphate | cytosol | 2.3.1.51 | tlr0042 | -
rxn03236_c0: 4a-hydroxytetrahydrobiopterin hydro-lyase | 4a-Hydroxytetrahydrobiopterin <=> H2O + Dihydrobiopterin | cytosol | 4.2.1.96 | tsl1825 | -
rxn05252_c0: FACOAL170(ISO) | ATP + CoA + fa11 => PPi + AMP + fa11coa | cytosol | 6.2.1.3 | tll1301 | -
rxn10309_c0: stearoyl-lipoteichoic acid synthesis (n=24), linked, N-acetylglucosamine substituted | 24 UDP-N-acetylglucosamine + Stearoyllipoteichoic acid (n=24), linked, unsubstituted <=> 24 UDP + Stearoyllipoteichoic acid (n=24), linked, N-acetyl-D-glucosamine | cytosol | 2.7.8.- | tlr2128 | -
rxn05249_c0: FACOAL150(ISO) | ATP + CoA + fa3 => PPi + AMP + fa3coa | cytosol | 6.2.1.3 | tll1301 | -
rxn01241_c0: Dihydrolipoamide:NAD+ oxidoreductase | NAD + Dihydrolipoamide <=> NADH + H+ + Lipoamide | cytosol | 1.8.1.4 | tll0868 or tll0868 | -
rxn10315_c0: isohexadecanoyl-lipoteichoic acid synthesis (n=24), linked, N-acetylglucosamine substituted | 24 UDP-N-acetylglucosamine + Isohexadecanoyllipoteichoic acid (n=24), linked, unsubstituted <=> 24 UDP + Isohexadecanoyllipoteichoic acid (n=24), linked, N-acetyl-D-glucosamine | cytosol | 2.7.8.- | tlr2128 | -
rxn05447_c0: 8-methyl-trans-non-2-enoyl-ACP:NAD+ oxidoreductase (A-specific) | NADH + H+ + 8-methyl-trans-non-2-enoyl-ACP => NAD + 8-methyl-nonanoyl-ACP | cytosol | 1.3.1.0 | tll1693 | -
rxn05421_c0: 8-methyl-nonanoyl-ACP:malonyl-[acyl-carrier-protein] C-acyltransferase (decarboxylating) | Malonyl-acyl-carrierprotein- + 8-methyl-nonanoyl-ACP => CO2 + ACP + 10-methyl-3-oxo-undecanoyl-ACP | cytosol | 2.3.1.0 | tlr0845 and tlr0622 and tll1871 | -
rxn05422_c0: 10-methyl-3-oxo-undecanoyl-ACP:NADP+ oxidoreductase | NADPH + H+ + 10-methyl-3-oxo-undecanoyl-ACP <=> NADP + 10-methyl-3-hydroxy-undecanoyl-ACP | cytosol | 1.1.1.0 | tlr1502 | -
rxn05740_c0: 1,4-alpha-glucan-branching enzyme | Phosphate + Glycogen <=> Glucose-1-phosphate + glycogen(n-1) | cytosol | - | tlr1252 and tll2079 and tlr0782 | -
rxn04133_c0: rxn04133 | H2O + 5-Hydroxyisourate => CO2 + H+ + Allantoin | cytosol | - | - | -
rxn00231_c0: Acetamide amidohydrolase | H2O + Acetamide => NH3 + Acetate | cytosol | 3.5.1.4 | tll0920 | -
rxn10308_c0: myristoyl-lipoteichoic acid synthesis (n=24), linked, N-acetylglucosamine substituted | 24 UDP-N-acetylglucosamine + Myristoyllipoteichoic acid (n=24), linked, unsubstituted <=> 24 UDP + Myristoyllipoteichoic acid (n=24), linked, N-acetyl-D-glucosamine | cytosol | 2.7.8.- | tlr2128 | -
rxn05464_c0: trans-Octodec-2-enoyl-ACP:NAD+ oxidoreductase (A-specific) | NADH + H+ + trans-Octodec-2-enoyl-ACP => NAD + Octodecanoyl-ACP | cytosol | 1.3.1.0 | tll1693 | -
rxn10312_c0: isotetradecanoyl-lipoteichoic acid synthesis (n=24), linked, N-acetylglucosamine substituted | 24 UDP-N-acetylglucosamine + Isotetradecanoyllipoteichoic acid (n=24), linked, unsubstituted <=> 24 UDP + Isotetradecanoyllipoteichoic acid (n=24), linked, N-acetyl-D-glucosamine | cytosol | 2.7.8.- | tlr2128 | -
rxn12225_c0: 2-octaprenylphenol hydroxylase | O2 + 2 2-Octaprenylphenol => 2 2-Octaprenyl-6-hydroxyphenol | cytosol | - | - | -
rxn01369_c0: 2-Deoxyuridine,2-oxoglutarate:oxygen oxidoreductase (2'-hydroxylating) | CO2 + Succinate + Uridine => O2 + 2-Oxoglutarate + Deoxyuridine | cytosol | 1.14.11.3 | - | -
rxn10336_c0: stearoyl-cardiolipin synthase | 2 Phosphatidylglycerol dioctadecanoyl => Glycerol + Stearoylcardiolipin (B. subtilis) | cytosol | - | - | -
rxn12239_c0: 4-hydroxy-benzyl-alcohol dehydrogenase | NAD + 4-Hydroxy-benzylalcohol => NADH + H+ + p-Hydroxybenzaldehyde | cytosol | - | - | -
rxn07438_c0: peptide-methionine:thioredoxin-disulfide S-oxidoreductase | H2O + trdox + Peptide-L-methionine <=> trdrd + Peptide-L-methionine (R)-S-oxide | cytosol | 1.8.4.12 | tlr1214 | -
rxn09296_c0: hydrogen peroxide reductase (thioredoxin) | H2O2 + trdrd => 2 H2O + trdox | cytosol | 1.11.1.- | tll0812 and tlr2286 | -
rxn02185_c0: 2-Acetolactate pyruvate-lyase (carboxylating) | TPP + ALCTT <=> Pyruvate + 2-Hydroxyethyl-ThPP | cytosol | 2.2.1.6 | tlr1296 and tll0880 | -
rxn03194_c0: (S)-2-Aceto-2-hydroxybutanoate pyruvate-lyase (carboxylating) | 2-Oxobutyrate + 2-Hydroxyethyl-ThPP <=> TPP + 2-Aceto-2-hydroxybutanoate | cytosol | 2.2.1.6 | tlr1296 and tll0880 | -